Bacteroides_carvme_gapfilled_arul (Aruldoss-Immanuel/Community_model): Methionine Metabolism
Organism: an organism or community that the file does not name
19 reactions and 19 genes.
The model file names no subsystems; reactions are grouped by the subsystem or pathway that their identifiers have in BiGG, VMH, KEGG or MetaCyc, so a group may be only a fragment of its pathway.

1. Homoserine O trans acetylase (HSERTA), EC 2.3.1.31
   Acetyl-CoA + L-Homoserine → O Acetyl L homoserine + CoA  (cytosol)
   Genes: QMW84838_1 or QMW84865_1

2. O acetylhomoserine  thiol  lyase (AHSERL), EC 2.5.1.49
   O Acetyl L homoserine + Methanethiol → Acetate + H+ + L-Methionine  (cytosol)
   Genes: QMW88869_1

3. Methionine adenosyltransferase (METAT), EC 2.5.1.6
   ATP + H2O + L-Methionine → S-Adenosyl-L-methionine + Phosphate + Diphosphate  (cytosol)
   Genes: QMW85623_1 or QMW87762_1

4. Cytosine 5 methyltransferase (CYTOM), EC 2.1.1.37
   S-Adenosyl-L-methionine + Cytosine ⇌ 5-Methylcytosine + S-Adenosyl-L-homocysteine + H+  (cytosol)

5. S-adenosylhomocysteine nucleosidase (AHCYSNS), EC 3.2.2.9
   S-Adenosyl-L-homocysteine + H2O → Adenine + S-Ribosyl-L-homocysteine  (cytosol)
   Genes: QMW86783_1

6. Adenosylhomocysteinase (AHCi), EC 3.3.1.1
   S-Adenosyl-L-homocysteine + H2O ⇌ Adenosine + L-Homocysteine  (cytosol)
   Genes: QMW85236_1

7. Homocysteine S-methyltransferase (HCYSMT), EC 2.1.1.10
   S-Adenosyl-L-methionine + L-Homocysteine → S-Adenosyl-L-homocysteine + H+ + L-Methionine  (cytosol)
   Genes: QMW89175_1

8. Methionine oxidation (spontaneous) (METOX1s)
   Hydrogen peroxide + L-Methionine → H2O + L-Methionine Sulfoxide  (cytosol)
   Genes: none (spontaneous)

9. L-methionine-S-oxide reductase (METSOXR1), EC 1.8.4.13, 1.8.4.14
   L-Methionine Sulfoxide + Reduced thioredoxin → H2O + L-Methionine + Oxidized thioredoxin  (cytosol)
   Genes: QMW84687_1 or QMW87279_1 or QMW87280_1 or QMW88286_1 or QMW88771_1 or QMW89361_1 or (QMW84687_1 and QMW88771_1) or (QMW88286_1 and QMW88771_1)

10. Methionine oxidation 2 (spontaneous) (METOX2s)
   Hydrogen peroxide + L-Methionine → H2O + L-methionine-R-sulfoxide  (cytosol)
   Genes: none (spontaneous)

11. L-methionine-R-sulfoxide reductase (METSOXR2), EC 1.8.4.14
   L-methionine-R-sulfoxide + Reduced thioredoxin → H2O + L-Methionine + Oxidized thioredoxin  (cytosol)
   Genes: QMW84687_1 or QMW87279_1 or QMW87280_1 or QMW88286_1 or QMW88771_1 or QMW89361_1 or (QMW84687_1 and QMW88771_1) or (QMW88286_1 and QMW88771_1) or (QMW88771_1 and QMW89361_1)

12. MS_1
   L-Homocysteine + 5 Methyltetrahydropteroyltri L glutamate C25H36N8O12 ⇌ Tetrahydropteroyltri L glutamate C24H34N8O12 + L-Methionine  (cytosol)
   Genes: QMW87774_1

13. Methionine synthase (METS), EC 2.1.1.13
   5-Methyltetrahydrofolate + L-Homocysteine → H+ + L-Methionine + 5,6,7,8-Tetrahydrofolate  (cytosol)
   Genes: QMW87246_1 or QMW87395_1

14. O-succinylhomoserine lyase (H2S) (SHSL2r), EC 2.5.1.-, 2.5.1.48
   Hydrogen sulfide + O-Succinyl-L-homoserine ⇌ H+ + L-Homocysteine + Succinate  (cytosol)
   Genes: QMW84838_1

15. O succinylhomoserine lyase  elimination   reversible (SHSL4r), EC 2.5.1.48, 4.2.99.9
   H2O + O-Succinyl-L-homoserine ⇌ 2-Oxobutanoate + H+ + Ammonium + Succinate  (cytosol)

16. O acetylhomoserine  thiol  lyase (AHSERL2), EC 2.5.1.49
   O Acetyl L homoserine + Hydrogen sulfide → Acetate + H+ + L-Homocysteine  (cytosol)
   Genes: QMW84838_1 or QMW88869_1

17. Homoserine O-succinyltransferase (HSST), EC 2.3.1.46
   L-Homoserine + Succinyl-CoA → CoA + O-Succinyl-L-homoserine  (cytosol)
   Genes: QMW84865_1

18. O-succinylhomoserine lyase (L-cysteine) (SHSL1), EC 2.5.1.48
   L-Cysteine + O-Succinyl-L-homoserine → L-Cystathionine + H+ + Succinate  (cytosol)
   Genes: QMW88869_1

19. Cystathionine b-lyase (CYSTL), EC 4.4.1.8
   L-Cystathionine + H2O → L-Homocysteine + Ammonium + Pyruvate  (cytosol)
   Genes: QMW86489_1 or QMW88389_1